Phenylalanine metabolism in [Ruminococcus] sp. 2789STDY5608817 / [Eubacterium] sp. 2789STDY5834872 (metagenomic species pangenome msp_0655)
Subsystem of Gut microbiome atlas model msp_0655, a genome-scale metabolic model of [Ruminococcus] sp. 2789STDY5608817 / [Eubacterium] sp. 2789STDY5834872 (metagenomic species pangenome msp_0655). It holds 7 reactions.
The model file names no subsystems; reactions are grouped by the subsystem or pathway that their identifiers have in BiGG, VMH, KEGG or MetaCyc, so a group may be only a fragment of its pathway.

reaction | equation | compartment | EC | gene rule | PMID
acetaldehyde:NAD+ oxidoreductase (CoA-acetylating) | NAD + CoA + Acetaldehyde -> NADH + Acetyl-CoA + H+ | cytosol | 1.2.1.10 | - | -
L-Phenylalanine:2-oxoglutarate aminotransferase | 2-Oxoglutarate + L-Phenylalanine <-> L-Glutamate + Phenylpyruvate | cytosol | 2.6.1.1, 2.6.1.1, 2.6.1.9, 2.6.1.5, 2.6.1.57, 2.6.1.58, 2.6.1.9 | - | -
Succinyl-CoA:acetyl-CoA C-acyltransferase | CoA + 3-Oxoadipyl-CoA -> Acetyl-CoA + Succinyl-CoA | cytosol | 2.3.1.16, 2.3.1.174 | - | -
S-Adenosyl-L-methionine:caffeoyl-CoA 3-O-methyltransferase | S-Adenosyl-L-methionine + Caffeoyl-CoA -> S-Adenosyl-homocysteine + H+ + Feruloyl-CoA | cytosol | 2.1.1.104 | - | -
Phenylpropanoate:NAD+ delta2-oxidoreductase | NADH + H+ + (E)-Cinnamate -> NAD + Phenylpropanoate | cytosol | 1.3.1.31 | - | -
Phenylacetate:CoA ligase | ATP + CoA + PACT -> PPi + AMP + Phenylacetyl-CoA | cytosol | 6.2.1.30 | - | -
Phenylethylalcohol:NAD+ oxidoreductase | NADH + H+ + alpha-Tolualdehyde -> NAD + 2-phenylethanol | cytosol | 1.1.1.90 | - | -